bin21.fa_assembly.RAST.mdl (vicru93/Community-scale-metabolic-modelling-in-AD): Folate biosynthesis
Organism: an organism or community that the file does not name
12 reactions and 12 genes.
The model file names no subsystems; reactions are grouped by the subsystem or pathway that their identifiers have in BiGG, VMH, KEGG or MetaCyc, so a group may be only a fragment of its pathway.

1. 2-amino-4-hydroxy-6-(D-erythro-1,2,3-trihydroxypropyl)-7,8-dihydropteridine glycolaldehyde-lyase, EC 4.1.2.25
   Dihydroneopterin <-> Glycolaldehyde + 6-hydroxymethyl dihydropterin  (cytosol)
   Genes: bin21.fa_assembly.RAST.CDS.1544

2. ATP:2-amino-4-hydroxy-6-hydroxymethyl-7,8-dihydropteridine 6'-pyrophosphotransferase, EC 2.7.6.3
   ATP + 6-hydroxymethyl dihydropterin -> AMP + H+ + 2-Amino-4-hydroxy-6-hydroxymethyl-7-8-dihydropteridinediphosphate  (cytosol)
   Genes: bin21.fa_assembly.RAST.CDS.1544

3. 2-amino-4-hydroxy-6-hydroxymethyl-7,8-dihydropteridine-diphosphate:4-aminobenzoate 2-amino-4-hydroxydihydropteridine-6-methenyltransferase, EC 2.5.1.15
   ABEE + 2-Amino-4-hydroxy-6-hydroxymethyl-7-8-dihydropteridinediphosphate -> PPi + H+ + Dihydropteroate  (cytosol)
   Genes: (bin21.fa_assembly.RAST.CDS.1543_mRNA and bin21.fa_assembly.RAST.CDS.1543) or bin21.fa_assembly.RAST.CDS.1544

4. 2-amino-4-hydroxy-6-hydroxymethyl-7,8-dihydropteridine:4-aminobenzoate 2-amino-4-hydroxydihydropteridine-6-methenyltransferase, EC 2.5.1.15
   ABEE + 6-hydroxymethyl dihydropterin <-> H2O + Dihydropteroate  (cytosol)
   Genes: (bin21.fa_assembly.RAST.CDS.1543_mRNA and bin21.fa_assembly.RAST.CDS.1543) or bin21.fa_assembly.RAST.CDS.1544

5. 7,8-dihydropteroate:L-glutamate ligase (ADP-forming), EC 6.3.2.12, 6.3.2.17
   ATP + L-Glutamate + Dihydropteroate -> ADP + Phosphate + H+ + Dihydrofolate  (cytosol)
   Genes: bin21.fa_assembly.RAST.CDS.1911 and bin21.fa_assembly.RAST.CDS.1731

6. chorismate:L-glutamine aminotransferase, EC 2.6.1.85
   L-Glutamine + Chorismate <-> L-Glutamate + ADC  (cytosol)
   Genes: bin21.fa_assembly.RAST.CDS.887_mRNA and bin21.fa_assembly.RAST.CDS.887

7. Tetrahydrofolate:L-glutamate gamma-ligase (ADP-forming), EC 6.3.2.17
   ATP + L-Glutamate + Tetrahydrofolate -> ADP + Phosphate + H+ + THF-L-glutamate  (cytosol)
   Genes: bin21.fa_assembly.RAST.CDS.1911 and bin21.fa_assembly.RAST.CDS.1731

8. 4-amino-4-deoxychorismate pyruvate-lyase, EC 4.1.3.38
   ADC -> Pyruvate + H+ + ABEE  (cytosol)
   Genes: bin21.fa_assembly.RAST.CDS.886_mRNA and bin21.fa_assembly.RAST.CDS.886

9. GTP 8,9-hydrolase, EC 3.5.4.16
   H2O + GTP -> Formamidopyrimidine nucleoside triphosphate  (cytosol)
   Genes: bin21.fa_assembly.RAST.CDS.1542 and bin21.fa_assembly.RAST.CDS.1142

10. formamidopyrimidine nucleoside triphosphate amidohydrolase, EC 3.5.4.16
   H2O + Formamidopyrimidine nucleoside triphosphate <-> Formate + H+ + 2,5-Diaminopyrimidine nucleoside triphosphate  (cytosol)
   Genes: bin21.fa_assembly.RAST.CDS.1542 and bin21.fa_assembly.RAST.CDS.1142

11. 2,5-Diaminopyrimidine nucleoside triphosphate mutase, EC 3.5.4.16
   2,5-Diaminopyrimidine nucleoside triphosphate <-> 2,5-Diamino-6-(5'-triphosphoryl-3',4'-trihydroxy-2'-oxopentyl)- amino-4-oxopyrimidine  (cytosol)
   Genes: bin21.fa_assembly.RAST.CDS.1542 and bin21.fa_assembly.RAST.CDS.1142

12. 2-Amino-4-hydroxy-6-(erythro-1,2,3-trihydroxypropyl) dihydropteridine triphosphate hydrolase, EC 3.5.4.16
   2,5-Diamino-6-(5'-triphosphoryl-3',4'-trihydroxy-2'-oxopentyl)- amino-4-oxopyrimidine -> H2O + 7,8-Dihydroneopterin 3'-triphosphate  (cytosol)
   Genes: (bin21.fa_assembly.RAST.CDS.1542 and bin21.fa_assembly.RAST.CDS.1142) or bin21.fa_assembly.RAST.CDS.1935